Inorganic polyphosphates metabolism in an organism or community that the file does not name
Subsystem of SRR9220721.asm1 (Gibbons-Lab/2021_microbiome_course_data), a genome-scale metabolic model of an organism or community that the file does not name. It holds 3 reactions and 2 genes.
The model file names no subsystems; reactions are grouped by the subsystem or pathway that their identifiers have in BiGG, VMH, KEGG or MetaCyc, so a group may be only a fragment of its pathway.

reaction | equation | compartment | EC | gene rule | PMID
IDPh_1: Inorganic diphosphatase | H2O + Diphosphate => 2 Phosphate + H+ | cytosol | - | k141_111_46 | -
PPK50_B: Polyphosphate utilization  GDP dependent | 47 GDP + Polyphosphate 50 => 47 GTP + Inorganic triphosphate | cytosol | - | k141_160_7 | -
PPK50r: Polyphosphate kinase  PolyP synthesis | 47 ATP + Inorganic triphosphate <=> 47 ADP + Polyphosphate 50 | cytosol | - | k141_160_7 | -